Lactobacillus taiwanensis strain 107d (Tjmoutinho/Lactobacillus): Histidine metabolism
Organism: Lactobacillus taiwanensis
4 reactions and 4 genes.
The model file names no subsystems; reactions are grouped by the subsystem or pathway that their identifiers have in BiGG, VMH, KEGG or MetaCyc, so a group may be only a fragment of its pathway.

- H2O + Anserine <-> beta-Alanine + 1-Methylhistidine in the cytosol. beta-Alanyl-N(pai)-methyl-L-histidine hydrolase (EC 3.4.13.20, 3.4.13.5), encoded by 508451_._23_._peg_._606.
- H2O + N-Formyl-L-aspartate <-> L-Aspartate + Formate in the cytosol. N-Formyl-L-aspartate amidohydrolase (EC 3.5.1.15, 3.5.1.8), encoded by 508451_._23_._peg_._396.
- H+ + L-Histidine <-> CO2 + Histamine in the cytosol. L-histidine carboxy-lyase (histamine-forming) (EC 4.1.1.22, 4.1.1.28), encoded by 508451_._23_._peg_._395.
- L-Glutamate + 5-Formiminotetrahydrofolate <-> Tetrahydrofolate + N-Formimino-L-glutamate in the cytosol. 5-Formiminotetrahydrofolate:L-glutamate N-formiminotransferase (EC 2.1.2.5), encoded by 508451_._23_._peg_._1716.